Lysine biosynthesis - Aeromonas salmonicida O23A
KEGG pathway aeo00300
Organism: Aeromonas salmonicida O23A (Prokaryotes > Bacteria > other Gammaproteobacteria > Aeromonas)
The steps and any description are KEGG's general ones. This genome's genes are matched to them by orthology.
Class: Metabolism > Amino acid metabolism

[Lysine biosynthesis, succinyl-DAP pathway, aspartate => lysine (module M00016, complete in this genome)]
1. L-Aspartate => 4-Phospho-L-aspartate. ATP + L-Aspartate <=> ADP + 4-Phospho-L-aspartate (R00480, EC 2.7.2.4). Catalysed by aspartate kinase: O23A_p1778, O23A_p4275; bifunctional aspartokinase / homoserine dehydrogenase 1: O23A_p2304; bifunctional aspartokinase / homoserine dehydrogenase 2: O23A_p4259.
2. 4-Phospho-L-aspartate => L-Aspartate 4-semialdehyde. L-Aspartate 4-semialdehyde + Orthophosphate + NADP+ <=> 4-Phospho-L-aspartate + NADPH + H+ (R02291, EC 1.2.1.11). Catalysed by aspartate-semialdehyde dehydrogenase: O23A_p0920, O23A_p1633.
3. L-Aspartate 4-semialdehyde => (2S,4S)-4-Hydroxy-2,3,4,5-tetrahydrodipicolinate. L-Aspartate 4-semialdehyde + Pyruvate <=> (2S,4S)-4-Hydroxy-2,3,4,5-tetrahydrodipicolinate + H2O (R10147, EC 4.3.3.7). Catalysed by 4-hydroxy-tetrahydrodipicolinate synthase: O23A_p2769, O23A_p3153.
4. (2S,4S)-4-Hydroxy-2,3,4,5-tetrahydrodipicolinate => 2,3,4,5-Tetrahydrodipicolinate. 2,3,4,5-Tetrahydrodipicolinate + NAD+ + H2O <=> (2S,4S)-4-Hydroxy-2,3,4,5-tetrahydrodipicolinate + NADH + H+ (R04198, EC 1.17.1.8). Catalysed by 4-hydroxy-tetrahydrodipicolinate reductase: O23A_p0869. Alternatively: 2,3,4,5-Tetrahydrodipicolinate + NADP+ + H2O <=> (2S,4S)-4-Hydroxy-2,3,4,5-tetrahydrodipicolinate + NADPH + H+ (R04199, EC 1.17.1.8). Catalysed by 4-hydroxy-tetrahydrodipicolinate reductase: O23A_p0869.
5. 2,3,4,5-Tetrahydrodipicolinate => N-Succinyl-2-L-amino-6-oxoheptanedioate. Succinyl-CoA + 2,3,4,5-Tetrahydrodipicolinate + H2O <=> CoA + N-Succinyl-2-L-amino-6-oxoheptanedioate (R04365, EC 2.3.1.117). Catalysed by 2,3,4,5-tetrahydropyridine-2,6-dicarboxylate N-succinyltransferase: O23A_p2448.
6. N-Succinyl-2-L-amino-6-oxoheptanedioate <=> N-Succinyl-LL-2,6-diaminoheptanedioate. N-Succinyl-LL-2,6-diaminoheptanedioate + 2-Oxoglutarate <=> N-Succinyl-2-L-amino-6-oxoheptanedioate + L-Glutamate (R04475, EC 2.6.1.17). Catalysed by acetylornithine/N-succinyldiaminopimelate aminotransferase: O23A_p0307.
7. N-Succinyl-LL-2,6-diaminoheptanedioate => LL-2,6-Diaminoheptanedioate. N-Succinyl-LL-2,6-diaminoheptanedioate + H2O <=> Succinate + LL-2,6-Diaminoheptanedioate (R02734, EC 3.5.1.18). Catalysed by succinyl-diaminopimelate desuccinylase: O23A_p2095.
8. LL-2,6-Diaminoheptanedioate <=> meso-2,6-Diaminoheptanedioate (R02735, EC 5.1.1.7). Catalysed by diaminopimelate epimerase: O23A_p4136.
9. meso-2,6-Diaminoheptanedioate => L-Lysine. meso-2,6-Diaminoheptanedioate <=> L-Lysine + CO2 (R00451, EC 4.1.1.20). Catalysed by diaminopimelate decarboxylase: O23A_p4135.

[Further reactions]
  2-Oxoadipate <=> L-2-Aminoadipate. L-2-Aminoadipate + 2-Oxoglutarate <=> 2-Oxoadipate + L-Glutamate (R01939, EC 2.6.1.39). Catalysed by 2-aminoadipate transaminase: O23A_p0007.
  meso-2,6-Diaminoheptanedioate => UDP-N-acetylmuramoyl-L-alanyl-gamma-D-glutamyl-meso-2,6-diaminopimelate. ATP + UDP-N-acetylmuramoyl-L-alanyl-D-glutamate + meso-2,6-Diaminoheptanedioate <=> ADP + Orthophosphate + UDP-N-acetylmuramoyl-L-alanyl-gamma-D-glutamyl-meso-2,6-diaminopimelate (R02788, EC 6.3.2.13). Catalysed by UDP-N-acetylmuramoyl-L-alanyl-D-glutamate--2,6-diaminopimelate ligase: O23A_p3240.
  UDP-N-acetylmuramoyl-L-alanyl-gamma-D-glutamyl-meso-2,6-diaminopimelate => UDP-N-acetylmuramoyl-L-alanyl-D-glutamyl-6-carboxy-L-lysyl-D-alanyl-D-alanine. ATP + UDP-N-acetylmuramoyl-L-alanyl-gamma-D-glutamyl-meso-2,6-diaminopimelate + D-Alanyl-D-alanine <=> ADP + Orthophosphate + UDP-N-acetylmuramoyl-L-alanyl-D-glutamyl-6-carboxy-L-lysyl-D-alanyl-D-alanine (R04617, EC 6.3.2.10). Catalysed by UDP-N-acetylmuramoyl-tripeptide--D-alanyl-D-alanine ligase: O23A_p3239.
  L-Homoserine <=> L-Aspartate 4-semialdehyde. L-Homoserine + NAD+ <=> L-Aspartate 4-semialdehyde + NADH + H+ (R01773, EC 1.1.1.3). Catalysed by bifunctional aspartokinase / homoserine dehydrogenase 1: O23A_p2304; bifunctional aspartokinase / homoserine dehydrogenase 2: O23A_p4259.
  L-Homoserine <=> L-Aspartate 4-semialdehyde. L-Homoserine + NADP+ <=> L-Aspartate 4-semialdehyde + NADPH + H+ (R01775, EC 1.1.1.3). Catalysed by bifunctional aspartokinase / homoserine dehydrogenase 1: O23A_p2304; bifunctional aspartokinase / homoserine dehydrogenase 2: O23A_p4259.

[Modules complete in this genome]
  Lysine biosynthesis, succinyl-DAP pathway, aspartate => lysine (M00016)
